A KEGG organism pathway
Organism: Sulfurospirillum sp. hDNRA2 (Prokaryotes > Bacteria > Campylobacterota > Sulfurospirillum)
Derived from the reference map by orthology, which does not show that the pathway is active here.
Only part of this genome's gene assignments is listed here.

Reactions
- L-Tyrosine <=> 3-(4-Hydroxyphenyl)pyruvate. L-Tyrosine + 2-Oxoglutarate <=> 3-(4-Hydroxyphenyl)pyruvate + L-Glutamate (R00734, EC 2.6.1.9). Catalysed by histidinol-phosphate aminotransferase: hisC (NL930_12145).

This pathway is Novobiocin biosynthesis - Sulfurospirillum sp. hDNRA2.
KEGG pathway sulh00401
Class: Metabolism > Biosynthesis of other secondary metabolites
